One subsystem of Bifidobacterium_longum_subsp__infantis_ATCC_15697_=_JCM_1222_SEED_model (Waschina/gapseqEval), a genome-scale metabolic model of Bifidobacterium longum: 13 reactions and 19 genes.
The model file names no subsystems; reactions are grouped by the subsystem or pathway that their identifiers have in BiGG, VMH, KEGG or MetaCyc, so a group may be only a fragment of its pathway.

1. N-Acetyl-L-aspartate amidohydrolase, EC 3.5.1.15
   H2O + N-Acetyl-L-aspartate ⇌ Acetate + L-Aspartate  (cytosol_0)
   Genes: fig|391904.5.peg.1636

2. L-Aspartic acid:oxygen oxidoreductase (deaminating), EC 1.4.3.16, 1.4.3.2
   H2O + O2 + L-Aspartate → NH3 + H2O2 + Oxaloacetate  (cytosol_0)
   Genes: fig|391904.5.peg.915

3. L-Aspartate:2-oxoglutarate aminotransferase, EC 2.6.1.1
   2-Oxoglutarate + L-Aspartate ⇌ L-Glutamate + Oxaloacetate  (cytosol_0)
   Genes: fig|391904.5.peg.2005 or fig|391904.5.peg.2307 or fig|391904.5.peg.1948 or fig|391904.5.peg.1452 or fig|391904.5.peg.486

4. L glutamine D fructose 6 phosphate isomerase deaminating, EC 2.6.1.16
   L-Glutamine + D-fructose-6-phosphate ⇌ L-Glutamate + D-Glucosamine phosphate  (cytosol_0)
   Genes: fig|391904.5.peg.719 or fig|391904.5.peg.1087

5. L-Glutamate:ammonia ligase (ADP-forming), EC 6.3.1.2
   ATP + NH3 + L-Glutamate → ADP + Phosphate + L-Glutamine + H+  (cytosol_0)
   Genes: fig|391904.5.peg.830 or fig|391904.5.peg.1898

6. L-Glutamine amidohydrolase, EC 3.5.1.2, 3.5.1.38, 6.3.5.4
   H2O + L-Glutamine → NH3 + L-Glutamate  (cytosol_0)
   Genes: fig|391904.5.peg.1725

7. L-Glutamate:NADP+ oxidoreductase (deaminating), EC 1.4.1.3, 1.4.1.4
   H2O + NADP + L-Glutamate ⇌ NADPH + NH3 + 2-Oxoglutarate + H+  (cytosol_0)
   Genes: fig|391904.5.peg.10

8. L-Glutamate:NADP+ oxidoreductase (transaminating), EC 1.4.1.13
   NADP + 2 L-Glutamate ⇌ NADPH + 2-Oxoglutarate + L-Glutamine + H+  (cytosol_0)
   Genes: fig|391904.5.peg.1496 and fig|391904.5.peg.1497

9. L-Citrulline:L-aspartate ligase (AMP-forming), EC 6.3.4.5
   ATP + L-Aspartate + Citrulline ⇌ PPi + AMP + 2 H+ + L-Argininosuccinate  (cytosol_0)
   Genes: fig|391904.5.peg.1880

10. 2 Nomega L argininosuccinate arginine lyase fumarate forming, EC 4.3.2.1
   L-Argininosuccinate ⇌ L-Arginine + Fumarate  (cytosol_0)
   Genes: fig|391904.5.peg.1879

11. L-Aspartate ammonia-lyase, EC 3.5.1.38, 4.3.1.1
   L-Aspartate ⇌ NH3 + Fumarate  (cytosol_0)
   Genes: fig|391904.5.peg.326

12. L-Aspartate:ammonia ligase (AMP-forming), EC 6.3.1.1, 6.3.5.4
   L-Aspartate + NH3 + ATP → 2 H+ + L-Asparagine + AMP + PPi  (cytosol_0)
   Genes: unknown gene

13. Carbon dioxide ammonia ligase ADP forming carbamate phosphorylating, EC 6.3.4.16, 6.3.4.16-
   H2O + 2 ATP + CO2 + NH3 ⇌ 2 ADP + Phosphate + 3 H+ + Carbamoylphosphate  (cytosol_0)
   Genes: fig|391904.5.peg.1609

Genes: fig|391904.5.peg.915, fig|391904.5.peg.1879, fig|391904.5.peg.1636, fig|391904.5.peg.719, fig|391904.5.peg.1087, fig|391904.5.peg.830, fig|391904.5.peg.1898, fig|391904.5.peg.1609, fig|391904.5.peg.1725, fig|391904.5.peg.10, fig|391904.5.peg.2005, fig|391904.5.peg.2307, fig|391904.5.peg.1948, fig|391904.5.peg.1452, fig|391904.5.peg.486, fig|391904.5.peg.1880, fig|391904.5.peg.1496, fig|391904.5.peg.1497, fig|391904.5.peg.326

Subsystem: Alanine, aspartate and glutamate metabolism